Cardiolipin Biosynthesis CL(a-13:0/i-16:0/i-20:0/a-21:0)[rac] (PW540564)

Organism: Mus musculus
Category: Metabolic
Propagated by homology from PW456042

Summary
Cardiolipin (CL) is an important component of the inner mitochondrial membrane where it constitutes about 20% of the total lipid composition. It is essential for the optimal function of numerous enzymes that are involved in mitochondrial energy metabolism (Wikipedia). Cardiolipin biosynthesis occurs mainly in the mitochondria, but there also exists an alternative synthesis route for CDP-diacylglycerol that takes place in the endoplasmic reticulum. This second route may supplement this pathway. All membrane-localized enzymes are coloured dark green in the image. First, dihydroxyacetone phosphate (or glycerone phosphate) from glycolysis is used by the cytosolic enzyme glycerol-3-phosphate dehydrogenase [NAD(+)] to synthesize sn-glycerol 3-phosphate. Second, the mitochondrial outer membrane enzyme glycerol-3-phosphate acyltransferase esterifies an acyl-group to the sn-1 position of sn-glycerol 3-phosphate to form 1-acyl-sn-glycerol 3-phosphate (lysophosphatidic acid or LPA). Third, the enzyme 1-acyl-sn-glycerol-3-phosphate acyltransferase converts LPA into phosphatidic acid (PA or 1,2-diacyl-sn-glycerol 3-phosphate) by esterifying an acyl-group to the sn-2 position of the glycerol backbone. PA is then transferred to the inner mitochondrial membrane to continue cardiolipin synthesis. Fourth, magnesium-dependent phosphatidate cytidylyltransferase catalyzes the conversion of PA into CDP-diacylglycerol. Fifth, CDP-diacylglycerol--glycerol-3-phosphate 3-phosphatidyltransferase synthesizes phosphatidylglycerophosphate (PGP). Sixth, phosphatidylglycerophosphatase and protein-tyrosine phosphatase dephosphorylates PGP to form phosphatidylglycerol (PG). Last, cardiolipin synthase catalyzes the synthesis of cardiolipin by transferring a phosphatidyl group from a second CDP-diacylglycerol to PG. It requires a divalent metal cation cofactor.

Reactions among these elements
1. Dihydroxyacetone phosphate + NADH => Glycerol 3-phosphate + NAD; catalysed by Glycerol-3-phosphate dehydrogenase [NAD(+)], cytoplasmic (Gpd1)
2. Anteisotridecanoyl-CoA + Glycerol 3-phosphate => Coenzyme A + LysoPA(a-13:0/0:0); catalysed by Glycerol-3-phosphate acyltransferase
3. LysoPA(a-13:0/0:0) + Isohexadecanoyl-CoA => PA(a-13:0/i-16:0) + Coenzyme A; catalysed by 1-Acyl-sn-glycerol-3-phosphate acyltransferase epsilon
4. Cytidine triphosphate + PA(a-13:0/i-16:0) => Pyrophosphate + CDP-DG(a-13:0/i-16:0); catalysed by Phosphatidate cytidylyltransferase 2
5. CDP-DG(a-13:0/i-16:0) + Glycerol 3-phosphate => PGP(a-13:0/i-16:0) + Cytidine monophosphate; catalysed by CDP-diacylglycerol--glycerol-3-phosphate 3-phosphatidyltransferase, mitochondrial

Proteins
Glycerol-3-phosphate dehydrogenase [NAD(+)], cytoplasmic (Gpd1, P13707); Glycerol-3-phosphate dehydrogenase [NAD(+)], cytoplasmic (Gpd1, Q5DTS5); 1-Acyl-sn-glycerol-3-phosphate acyltransferase epsilon (Agpat5, Q9D1E8); 1-acyl-sn-glycerol-3-phosphate acyltransferase epsilon (Agpat5, Q8CGN6); Phosphatidate cytidylyltransferase 2 (Cds2, Q99L43); Phosphatidate cytidylyltransferase 2 (Cds2, Q6NSU1); CDP-diacylglycerol--glycerol-3-phosphate 3-phosphatidyltransferase, mitochondrial (Pgs1, Q8BHF7); CDP-diacylglycerol--glycerol-3-phosphate 3-phosphatidyltransferase, mitochondrial (Pgs1, Q8R4R7); Phosphatidylglycerophosphatase and protein-tyrosine phosphatase 1 (Ptpmt1, Q66GT5); Phosphatidylglycerophosphatase and protein-tyrosine phosphatase 1 (Ptpmt1, Q9D622); Glycerol-3-phosphate acyltransferase; Cardiolipin synthase

Genes in the diagram
Gpam, Crls1

Metabolites
Anteisotridecanoyl-CoA; CDP-DG(a-13:0/i-16:0); CDP-DG(i-20:0/a-21:0); Coenzyme A; Cytidine monophosphate; Cytidine triphosphate; Dihydroxyacetone phosphate; Glycerol 3-phosphate; Hydrogen Ion; Isohexadecanoyl-CoA; LysoPA(a-13:0/0:0); NAD; NADH; PA(a-13:0/i-16:0); PG(16:0/16:0); PGP(a-13:0/i-16:0); Phosphate; Pyrophosphate; Water